SRR9220613.asm1 (Gibbons-Lab/2021_microbiome_course_data): Tyrosine, Tryptophan, and Phenylalanine Metabolism
Organism: an organism or community that the file does not name
26 reactions and 39 genes.
The model file names no subsystems; reactions are grouped by the subsystem or pathway that their identifiers have in BiGG, VMH, KEGG or MetaCyc, so a group may be only a fragment of its pathway.

- D-Erythrose 4-phosphate + H2O + Phosphoenolpyruvate → 2-Dehydro-3-deoxy-D-arabino-heptonate 7-phosphate + Phosphate in the cytosol. 3-deoxy-D-arabino-heptulosonate 7-phosphate synthetase (EC 2.5.1.54), encoded by k141_31_8 or k141_39_133 or k141_9_70.
- 2-Dehydro-3-deoxy-D-arabino-heptonate 7-phosphate → 3-Dehydroquinate + Phosphate in the cytosol. 3-dehydroquinate synthase (EC 4.2.3.4), encoded by k141_36_38 or k141_39_508.
- 3-Dehydroquinate → 3-Dehydroshikimate + H2O in the cytosol. 3-dehydroquinate dehydratase, irreversible (EC 4.2.1.10), encoded by k141_30_280 or k141_31_1 or k141_39_122 or k141_39_508.
- 3-Dehydroshikimate + H+ + Nicotinamide adenine dinucleotide phosphate - reduced ⇌ Nicotinamide adenine dinucleotide phosphate + Shikimate in the cytosol. Shikimate dehydrogenase (EC 1.1.1.25, 1.1.1.282), encoded by k141_30_12 or k141_39_121 or k141_39_508 or k141_6_4.
- ATP + Shikimate → ADP + H+ + Shikimate 5-phosphate in the cytosol. Shikimate kinase (EC 2.7.1.71), encoded by k141_16_135 or k141_36_38 or k141_36_39 or k141_39_508.
- Phosphoenolpyruvate + Shikimate 5-phosphate ⇌ 5-O-(1-Carboxyvinyl)-3-phosphoshikimate + Phosphate in the cytosol. 3-phosphoshikimate 1-carboxyvinyltransferase (EC 2.5.1.19), encoded by k141_39_508.
- 5-O-(1-Carboxyvinyl)-3-phosphoshikimate → Chorismate + Phosphate in the cytosol. Chorismate synthase (EC 4.2.3.5), encoded by k141_21_226.
- Chorismate + L-Glutamine → Anthranilate + L-Glutamate + H+ + Pyruvate in the cytosol. Anthranilate synthase (EC 4.1.3.27), encoded by k141_18_170 or k141_18_171 or k141_36_23 or (k141_18_170 and k141_18_171) or (k141_18_170 and k141_36_23).
- Anthranilate + 5-Phospho-alpha-D-ribose 1-diphosphate → Diphosphate + N-(5-Phospho-D-ribosyl)anthranilate in the cytosol. Anthranilate phosphoribosyltransferase (EC 2.4.2.18), encoded by k141_18_170 or k141_18_171.
- N-(5-Phospho-D-ribosyl)anthranilate → 1-(2-Carboxyphenylamino)-1-deoxy-D-ribulose 5-phosphate in the cytosol. Phosphoribosylanthranilate isomerase (irreversible) (EC 5.3.1.24), encoded by k141_18_172 or k141_21_515.
- 1-(2-Carboxyphenylamino)-1-deoxy-D-ribulose 5-phosphate + H+ → C'-(3-Indolyl)-glycerol 3-phosphate + CO2 + H2O in the cytosol. Indole-3-glycerol-phosphate synthase (EC 4.1.1.48), encoded by k141_18_172 or k141_36_23.
- C'-(3-Indolyl)-glycerol 3-phosphate + L-Serine → Glyceraldehyde 3-phosphate + H2O + L-Tryptophan in the cytosol. Tryptophan synthase (indoleglycerol phosphate) (EC 4.2.1.20), encoded by k141_18_173 or k141_18_174 or (k141_18_173 and k141_18_174).
- H2O + L-Tryptophan ⇌ Indole + Ammonium + Pyruvate in the cytosol. Tryptophanase (L-tryptophan) (EC 4.1.99.1), encoded by k141_36_422.
- Indole + L-Serine → H2O + L-Tryptophan in the cytosol. Tryptophan synthase (indole) (EC 4.2.1.122, 4.2.1.20), encoded by k141_18_173 or (k141_18_173 and k141_18_174).
- C'-(3-Indolyl)-glycerol 3-phosphate → Glyceraldehyde 3-phosphate + Indole in the cytosol. Tryptophan synthase (indoleglycerol phosphate) (EC 4.1.2.8, 4.2.1.20), encoded by k141_18_173 or k141_18_174 or (k141_18_173 and k141_18_174).
- 2-Oxoglutarate + L-Phenylalanine ⇌ L-Glutamate + Phenylpyruvate in the cytosol. Phenylalanine transaminase (EC 2.6.1.1, 2.6.1.5, 2.6.1.57, 2.6.1.9), encoded by k141_16_382 or k141_18_30 or k141_21_198 or k141_21_288 or k141_21_518 or k141_22_227 or k141_27_7 or k141_30_61 or k141_39_34 or k141_39_488.
- 2-Oxoglutarate + L-Tyrosine ⇌ 3-(4-Hydroxyphenyl)pyruvate + L-Glutamate in the cytosol. Tyrosine transaminase (EC 2.6.1.1, 2.6.1.5, 2.6.1.57, 2.6.1.9), encoded by k141_16_382 or k141_18_30 or k141_21_198 or k141_21_288 or k141_21_518 or k141_22_227 or k141_27_7 or k141_30_61 or k141_39_34 or k141_39_488.
- 3-(4-Hydroxyphenyl)pyruvate + L-Glutamate → 2-Oxoglutarate + L-Tyrosine in the cytosol. Tyrosine transaminase  irreversible (EC 2.6.1.1, 2.6.1.5, 2.6.1.57, 2.6.1.9), encoded by k141_21_288 or k141_22_227 or k141_30_61.
- Chorismate → Prephenate in the cytosol. Chorismate mutase (EC 5.4.99.5), encoded by k141_31_6 or k141_31_7.
- Nicotinamide adenine dinucleotide + Prephenate → 3-(4-Hydroxyphenyl)pyruvate + CO2 + Nicotinamide adenine dinucleotide - reduced in the cytosol. Prephenate dehydrogenase (EC 1.3.1.12), encoded by k141_31_7.
- H+ + Prephenate → CO2 + H2O + Phenylpyruvate in the cytosol. Prephenate dehydratase (EC 4.2.1.51, 4.2.1.91), encoded by k141_31_6.
- H+ + Indolepyruvate ⇌ CO2 + Indole 3 acetaldehyde in the cytosol. Indole 3 pyruvate decarboxylase (EC 4.1.1.43, 4.1.1.74), encoded by k141_21_189.
- H2O + Indole 3 acetaldehyde + Nicotinamide adenine dinucleotide phosphate → 2 H+ + Indole 3 acetate + Nicotinamide adenine dinucleotide phosphate - reduced in the cytosol. Aldehyde dehydrogenase  indole 3 acetaldehyde  NADP (EC 1.2.1.5), encoded by k141_22_36 or k141_36_231 or k141_39_173.
- Nicotinamide adenine dinucleotide + Quinate → 3-Dehydroquinate + H+ + Nicotinamide adenine dinucleotide - reduced in the cytosol. Quinate dehydrogenase (EC 1.1.1.24, 1.1.1.282), encoded by k141_39_121.
- Nicotinamide adenine dinucleotide phosphate + Quinate → 3-Dehydroquinate + H+ + Nicotinamide adenine dinucleotide phosphate - reduced in the cytosol. Quinate dehydrogenase (NADP), encoded by k141_39_121.
- H2O + Phosphotyrosine → Phosphate + L-Tyrosine in the periplasm. Phospho-L-tyrosine phosphatase (periplasmic), encoded by k141_30_62.

Genes: k141_22_36, k141_36_231, k141_39_173, k141_18_170, k141_18_171, k141_36_23, k141_31_6, k141_31_7, k141_21_226, k141_31_8, k141_39_133, k141_9_70, k141_36_38, k141_39_508, k141_30_280, k141_31_1, k141_39_122, k141_18_172, k141_21_189, k141_16_382, k141_18_30, k141_21_198, k141_21_288, k141_21_518, k141_22_227, k141_27_7, k141_30_61, k141_39_34, k141_39_488, k141_21_515, k141_39_121, k141_30_12, k141_6_4, k141_16_135, k141_36_39, k141_36_422, k141_18_173, k141_18_174, k141_30_62